YL2 (AGStecher/OMM12-Resource): dopamine degradation
Organism: Bifidobacterium animalis
42 reactions and 2 genes.

reaction | equation | compartment | EC | gene rule | PMID
2,5-dioxopentanoate:NADP+ 5-oxidoreductase | H2O + NADP + 2,5-Dioxopentanoate ⇌ 2 H+ + 2-Oxoglutarate + NADPH | cytosol | 1.2.1.3, 1.1.1.70 | QQQ90558_1 | -
Acetaldehyde:NAD+ oxidoreductase | H2O + NAD + Acetaldehyde → 2 H+ + NADH + Acetate | cytosol | 1.2.1.3, 1.1.1.70 | QQQ90558_1 | -
3-aminopropanal:NAD+ oxidoreductase | 2 H+ + NADH + beta-Alanine ⇌ H2O + NAD + 3-Aminopropanal | cytosol | 1.2.1.3, 1.1.1.70 | QQQ90558_1 | -
D-Glyceraldehyde:NAD+ oxidoreductase | H2O + NAD + D-Glyceraldehyde → 2 H+ + NADH + Glycerate | cytosol | 1.2.1.3, 1.1.1.70 | QQQ90558_1 | -
4-Aminobutyraldehyde:NAD+ oxidoreductase | H2O + NADP + 4-Aminobutanal → 2 H+ + NADPH + GABA | cytosol | 1.2.1.3, 1.1.1.70 | QQQ90558_1 | -
Tryptamine:oxygen oxidoreductase(deaminating)(flavin-containing) | H2O + O2 + Tryptamine → NH3 + H2O2 + Indoleacetaldehyde | cytosol | 1.4.3.4, 1.4.3.9 | QQQ90885_1 | -
Indole-3-acetaldehyde:NAD+ oxidoreductase | H2O + NAD + Indoleacetaldehyde ⇌ 2 H+ + NADH + Indoleacetate | cytosol | 1.2.1.3, 1.1.1.70 | QQQ90558_1 | -
Tyramine:oxygen oxidoreductase(deaminating)(flavin-containing) | H2O + O2 + Tyramine → NH3 + H2O2 + 4-Hydroxyphenylacetaldehyde | cytosol | 1.4.3.4, 1.4.3.9 | QQQ90885_1 | -
Aminoacetone:oxygen oxidoreductase(deaminating)(flavin-containing) | H2O + O2 + Aminoacetone → NH3 + H2O2 + 2-Oxopropanal | cytosol | 1.4.3.4, 1.4.3.9 | QQQ90885_1 | -
ALDEHYDE DEHYDROGENASE | H2O + NAD + 2-Oxopropanal → Pyruvate + 2 H+ + NADH | cytosol | 1.2.1.3, 1.1.1.70 | QQQ90558_1 | -
4-[(1R)-2-Amino-1-hydroxyethyl]-1,2-benzenediol:oxygen oxidoreductase(deaminating)(flavin-containing) | H2O + O2 + Arterenol → NH3 + H2O2 + 3,4-Dihydroxymandelaldehyde | cytosol | 1.4.3.4, 1.4.3.9 | QQQ90885_1 | -
3,4-Dihydroxymandelaldehyde:NAD+ oxidoreductase | H2O + NAD + 3,4-Dihydroxymandelaldehyde ⇌ 2 H+ + NADH + Dihydroxymandelic acid | cytosol | 1.2.1.3, 1.1.1.70 | QQQ90558_1 | -
4-aminobutanal:NAD+ 1-oxidoreductase | H2O + NAD + 4-Aminobutanal → 2 H+ + NADH + GABA | cytosol | 1.2.1.3, 1.1.1.70 | QQQ90558_1 | -
Phenethylamine:oxygen oxidoreductase (deaminating) | H2O + O2 + Phenethylamine → NH3 + H2O2 + alpha-Tolualdehyde | cytosol | 1.4.3.4, 1.4.3.9 | QQQ90885_1 | -
5-Hydroxytryptamine:oxygen oxidoreductase(deaminating)(flavin-containing) | H2O + O2 + Serotonin → NH3 + H2O2 + 5-Hydroxyindoleacetaldehyde | cytosol | 1.4.3.4, 1.4.3.9 | QQQ90885_1 | -
5-Hydroxyindoleacetaldehyde:NAD+ oxidoreductase | H2O + NAD + 5-Hydroxyindoleacetaldehyde ⇌ 2 H+ + NADH + 5-Hydroxyindoleacetate | cytosol | 1.2.1.3, 1.1.1.70 | QQQ90558_1 | -
4-[(1R)-1-Hydroxy-2-(methylamino)ethyl]-1,2-benzenediol:oxygen oxidoreductase(deaminating)(flavin-containing) | H2O + O2 + L-Adrenaline → H2O2 + Methanamine + 3,4-Dihydroxymandelaldehyde | cytosol | 1.4.3.4, 1.4.3.9 | QQQ90885_1 | -
2-Propyn-1-al:NAD+ oxidoreductase | H2O + NAD + 2-Propyn-1-al ⇌ 2 H+ + NADH + Propynoate | cytosol | 1.2.1.3, 1.1.1.70 | QQQ90558_1 | -
D-Glucuronolactone:NAD+ oxidoreductase | 2 H2O + NAD + Glucurone → 3 H+ + NADH + D-Glucarate | cytosol | 1.2.1.3, 1.1.1.70 | QQQ90558_1 | -
4-Trimethylammoniobutanal:NAD+ 1-oxidoreductase | H2O + NAD + 4-Trimethylammoniobutanal ⇌ 2 H+ + NADH + gamma-butyrobetaine | cytosol | 1.2.1.3, 1.1.1.70 | QQQ90558_1 | -
(S)-Methylmalonate semialdehyde:NAD+ oxidoreductase | H2O + NAD + 3-Oxo-2-methylpropanoate ⇌ 2 H+ + NADH + Methylmalonate | cytosol | 1.2.1.3, 1.1.1.70 | QQQ90558_1 | -
N-Acetylputrescine:oxygen oxidoreductase(deaminating)(flavin-containing) | H2O + O2 + N-Acetylputrescine → NH3 + H2O2 + N4-Acetylaminobutanal | cytosol | 1.4.3.4, 1.4.3.9 | QQQ90885_1 | -
N4-Acetylaminobutanal:NAD+ oxidoreductase | H2O + NAD + N4-Acetylaminobutanal ⇌ 2 H+ + NADH + 4-Acetamidobutanoate | cytosol | 1.2.1.3, 1.1.1.70 | QQQ90558_1 | -
Imidazole acetaldehyde:NAD+ oxidoreductase | H2O + NAD + Imidazole acetaldehyde ⇌ 2 H+ + NADH + 4-Imidazoleacetate | cytosol | 1.2.1.3, 1.1.1.70 | QQQ90558_1 | -
4-(2-Aminoethyl)-1,2-benzenediol:oxygen oxidoreductase(deaminating)(flavin-containing) | H2O + O2 + Dopamine → NH3 + H2O2 + Protocatechuatealdehyde | cytosol | 1.4.3.4, 1.4.3.9 | QQQ90885_1 | -
3,4-Dihydroxyphenylacetaldehyde:NAD+ oxidoreductase | H2O + NAD + Protocatechuatealdehyde ⇌ 2 H+ + NADH + Homoprotocatechuate | cytosol | 1.2.1.3, 1.1.1.70 | QQQ90558_1 | -
3alpha,7alpha-Dihydroxy-5beta-cholestan-26-al:NAD+ oxidoreductase | H2O + NAD + 3alpha,7alpha-Dihydroxy-5beta-cholestan-26-al ⇌ 2 H+ + NADH + 3alpha,7alpha-Dihydroxy-5beta-cholestanate | cytosol | 1.2.1.3, 1.1.1.70 | QQQ90558_1 | -
N-Methylhistamine:oxygen oxidoreductase (deaminating) (copper-containing) | H2O + O2 + 3-Methylhistamine → NH3 + H2O2 + Methylimidazoleacetaldehyde | cytosol | 1.4.3.4, 1.4.3.9 | QQQ90885_1 | -
3-Methoxytyramine:oxygen oxidoreductase (deaminating) (copper-containing) | H2O + O2 + 3-Methoxytyramine → NH3 + H2O2 + 3-Methoxy-4-hydroxyphenylacetaldehyde | cytosol | 1.4.3.4, 1.4.3.9 | QQQ90885_1 | -
L-Normetanephrine:oxygen oxidoreductase (deaminating) (copper-containing) | H2O + O2 + L-Normetanephrine → NH3 + H2O2 + 3-Methoxy-4-hydroxyphenylglycolaldehyde | cytosol | 1.4.3.4, 1.4.3.9 | QQQ90885_1 | -
3-Methoxy-4-hydroxyphenylglycolaldehyde:NAD+ oxidoreductase | H2O + NAD + 3-Methoxy-4-hydroxyphenylglycolaldehyde ⇌ 2 H+ + NADH + Vanillylmandelic acid | cytosol | 1.2.1.3, 1.1.1.70 | QQQ90558_1 | -
L-Metanephrine:oxygen oxidoreductase (deaminating) (flavin-containing) | H2O + O2 + L-Metanephrine → H2O2 + Methanamine + 3-Methoxy-4-hydroxyphenylglycolaldehyde | cytosol | 1.4.3.4, 1.4.3.9 | QQQ90885_1 | -
3-Hydroxykynurenamine:oxygen oxidoreductase(deaminating)(flavin-containing) | O2 + 3-Hydroxykynurenamine → NH3 + H2O2 + Quinoline-4,8-diol | cytosol | 1.4.3.4, 1.4.3.9 | QQQ90885_1 | -
5-Hydroxykynurenamine:oxygen oxidoreductase(deaminating)(flavin-containing) | O2 + 5-Hydroxykynurenamine → NH3 + H2O2 + Quinoline-4,6-diol | cytosol | 1.4.3.4, 1.4.3.9 | QQQ90885_1 | -
Chloroacetaldehyde:NAD+ oxidoreductase | H2O + NAD + 2-Chloroethanal ⇌ 2 H+ + NADH + Chloroacetic acid | cytosol | 1.2.1.3, 1.1.1.70 | QQQ90558_1 | -
Aldehyde:NAD+ oxidoreductase | H2O + NAD + Perillaldehyde ⇌ 2 H+ + NADH + Perillic acid | cytosol | 1.2.1.3, 1.1.1.70 | QQQ90558_1 | -
1-octanal dehydrogenase (NAD+) | H2O + NAD + octanal ⇌ 2 H+ + NADH + octanoate | cytosol | 1.2.1.3, 1.1.1.70 | QQQ90558_1 | -
fatty aldehyde dehydrogenase | H2O + NAD + 1-Octanal ⇌ 2 H+ + NADH + octanoate | cytosol | 1.2.1.3, 1.1.1.70 | QQQ90558_1 | -
didemethylcitalopram:oxygen oxidoreductase(deaminating)(flavin-containing) | H2O + O2 + Didemethylcitalopram → NH3 + H2O2 + Citalopram aldehyde | cytosol | 1.4.3.4, 1.4.3.9 | QQQ90885_1 | -
Citalopram:oxygen oxidoreductase(deaminating)(flavin-containing) | H2O + O2 + Citalopram → H2O2 + Citalopram aldehyde + (CH3)2NH | cytosol | 1.4.3.4, 1.4.3.9 | QQQ90885_1 | -
Demethylcitalopram:oxygen oxidoreductase(deaminating)(flavin-containing) | H2O + O2 + Demethylcitalopram → H2O2 + Methanamine + Citalopram aldehyde | cytosol | 1.4.3.4, 1.4.3.9 | QQQ90885_1 | -
3-Butyn-1-al:NAD+ oxidoreductase | H2O + NAD + 3-Butyn-1-al ⇌ 2 H+ + NADH + 3-Butynoate | cytosol | 1.2.1.3, 1.1.1.70 | QQQ90558_1 | -